Pathway: Biosynthesis of secondary metabolites - Raineyella fluvialis (part 1 of 2)
KEGG pathway rain01110
Organism: Raineyella fluvialis (Prokaryotes > Bacteria > Actinomycetota > Raineyella)
Projected from a reference pathway through KEGG orthologs, so not all of it need apply to this organism.
Class: Pathway map

## Valine/isoleucine biosynthesis, pyruvate => valine / 2-oxobutanoate => isoleucine (module M00019, complete in this genome)
1. Pyruvate <=> (S)-2-Acetolactate. (S)-2-Acetolactate + CO2 <=> 2 Pyruvate (R00226, EC 2.2.1.6). Catalysed by acetolactate synthase I/II/III large subunit: Rai3103_00180, Rai3103_15765; acetolactate synthase I/III small subunit: ilvN (Rai3103_15760).
2. (S)-2-Acetolactate <=> 3-Hydroxy-3-methyl-2-oxobutanoic acid (R05071, EC 1.1.1.86). Catalysed by ketol-acid reductoisomerase: ilvC (Rai3103_15755).
3. 3-Hydroxy-3-methyl-2-oxobutanoic acid <=> (R)-2,3-Dihydroxy-3-methylbutanoate. (R)-2,3-Dihydroxy-3-methylbutanoate + NADP+ <=> 3-Hydroxy-3-methyl-2-oxobutanoic acid + NADPH + H+ (R04440, EC 1.1.1.86). Catalysed by ketol-acid reductoisomerase: ilvC.
  Alternative to steps 2-3: (S)-2-Acetolactate => (R)-2,3-Dihydroxy-3-methylbutanoate. (R)-2,3-Dihydroxy-3-methylbutanoate + NADP+ <=> (S)-2-Acetolactate + NADPH + H+ (R04439, EC 1.1.1.86). Catalysed by ketol-acid reductoisomerase: ilvC.
4. (R)-2,3-Dihydroxy-3-methylbutanoate <=> 3-Methyl-2-oxobutanoic acid. (R)-2,3-Dihydroxy-3-methylbutanoate <=> 3-Methyl-2-oxobutanoic acid + H2O (R04441, EC 4.2.1.9). Catalysed by dihydroxy-acid dehydratase: ilvD (Rai3103_06900), ilvD (Rai3103_14480).
5. 3-Methyl-2-oxobutanoic acid <=> L-Valine. L-Valine + 2-Oxoglutarate <=> 3-Methyl-2-oxobutanoic acid + L-Glutamate (R01214, EC 2.6.1.42). Catalysed by branched-chain amino acid aminotransferase: Rai3103_15745.
6. New starting compound: 2-Oxobutanoate <=> (S)-2-Aceto-2-hydroxybutanoate. Pyruvate + 2-Oxobutanoate <=> (S)-2-Aceto-2-hydroxybutanoate + CO2 (R08648, EC 2.2.1.6). Catalysed by acetolactate synthase I/II/III large subunit: Rai3103_00180, Rai3103_15765; acetolactate synthase I/III small subunit: ilvN.
7. (S)-2-Aceto-2-hydroxybutanoate <=> (R)-3-Hydroxy-3-methyl-2-oxopentanoate (R05069, EC 1.1.1.86). Catalysed by ketol-acid reductoisomerase: ilvC.
8. (R)-3-Hydroxy-3-methyl-2-oxopentanoate <=> (R)-2,3-Dihydroxy-3-methylpentanoate. (R)-2,3-Dihydroxy-3-methylpentanoate + NADP+ <=> (R)-3-Hydroxy-3-methyl-2-oxopentanoate + NADPH + H+ (R05068, EC 1.1.1.86). Catalysed by ketol-acid reductoisomerase: ilvC.
9. (R)-2,3-Dihydroxy-3-methylpentanoate <=> (S)-3-Methyl-2-oxopentanoic acid. (R)-2,3-Dihydroxy-3-methylpentanoate <=> (S)-3-Methyl-2-oxopentanoic acid + H2O (R05070, EC 4.2.1.9). Catalysed by dihydroxy-acid dehydratase: ilvD.
10. (S)-3-Methyl-2-oxopentanoic acid <=> L-Isoleucine. L-Isoleucine + 2-Oxoglutarate <=> (S)-3-Methyl-2-oxopentanoic acid + L-Glutamate (R02199, EC 2.6.1.42). Catalysed by branched-chain amino acid aminotransferase: Rai3103_15745.

## Pantothenate biosynthesis, valine/L-aspartate => pantothenate (module M00119, complete in this genome)
1. L-Valine <=> 3-Methyl-2-oxobutanoic acid. Reaction R01214 (Rai3103_15745), as in step 5 of module M00019.
2. 3-Methyl-2-oxobutanoic acid <=> 2-Dehydropantoate. 5,10-Methylenetetrahydrofolate + 3-Methyl-2-oxobutanoic acid + H2O <=> Tetrahydrofolate + 2-Dehydropantoate (R01226, EC 2.1.2.11). Catalysed by 3-methyl-2-oxobutanoate hydroxymethyltransferase: panB (Rai3103_11125).
3. 2-Dehydropantoate <=> (R)-Pantoate. (R)-Pantoate + NADP+ <=> 2-Dehydropantoate + NADPH + H+ (R02472, EC 1.1.1.169). Catalysed by 2-dehydropantoate 2-reductase: Rai3103_06330, Rai3103_14775.
4. New starting compound: L-Aspartate <=> beta-Alanine. L-Aspartate <=> beta-Alanine + CO2 (R00489, EC 4.1.1.11). Catalysed by aspartate 1-decarboxylase: Rai3103_11130.
5. (R)-Pantoate + beta-Alanine <=> Pantothenate. ATP + (R)-Pantoate + beta-Alanine <=> AMP + Diphosphate + Pantothenate (R02473, EC 6.3.2.1). Catalysed by pantoate--beta-alanine ligase: Rai3103_11120.

## Leucine biosynthesis, 2-oxoisovalerate => 2-oxoisocaproate (module M00432, complete in this genome)
1. 3-Methyl-2-oxobutanoic acid + Acetyl-CoA <=> alpha-Isopropylmalate. alpha-Isopropylmalate + CoA <=> Acetyl-CoA + 3-Methyl-2-oxobutanoic acid + H2O (R01213, EC 2.3.3.13). Catalysed by 2-isopropylmalate synthase: leuA (Rai3103_12480), Rai3103_15740.
2. alpha-Isopropylmalate <=> (2R,3S)-3-Isopropylmalate. alpha-Isopropylmalate <=> 2-Isopropylmaleate + H2O (R03968, EC 4.2.1.33). Catalysed by 3-isopropylmalate/(R)-2-methylmalate dehydratase large subunit: leuC (Rai3103_15650); 3-isopropylmalate/(R)-2-methylmalate dehydratase small subunit: leuD (Rai3103_15645). Then: (2R,3S)-3-Isopropylmalate <=> 2-Isopropylmaleate + H2O (R04001, EC 4.2.1.33). Catalysed by 3-isopropylmalate/(R)-2-methylmalate dehydratase large subunit: leuC; 3-isopropylmalate/(R)-2-methylmalate dehydratase small subunit: leuD.
3. (2R,3S)-3-Isopropylmalate => 4-Methyl-2-oxopentanoate. (2R,3S)-3-Isopropylmalate + NAD+ <=> (2S)-2-Isopropyl-3-oxosuccinate + NADH + H+ (R04426, EC 1.1.1.85). Catalysed by 3-isopropylmalate dehydrogenase: Rai3103_15750. Then: 4-Methyl-2-oxopentanoate + CO2 <=> (2S)-2-Isopropyl-3-oxosuccinate (R01652). Non-enzymatic.

## dTDP-L-Rha biosynthesis, Glc-1P => dTDP-L-Rha (module M00793, complete in this genome)
1. D-Glucose 1-phosphate <=> dTDP-glucose. dTTP + D-Glucose 1-phosphate <=> Diphosphate + dTDP-glucose (R02328, EC 2.7.7.24). Catalysed by glucose-1-phosphate thymidylyltransferase: rfbA (Rai3103_06740), rfbA (Rai3103_09655).
2. dTDP-glucose <=> dTDP-4-oxo-6-deoxy-D-glucose. dTDP-glucose <=> dTDP-4-oxo-6-deoxy-D-glucose + H2O (R06513, EC 4.2.1.46). Catalysed by dTDP-glucose 4,6-dehydratase: rfbB (Rai3103_06750), rfbB (Rai3103_09635).
3. dTDP-4-oxo-6-deoxy-D-glucose <=> dTDP-4-dehydro-beta-L-rhamnose (R06514, EC 5.1.3.13). Catalysed by dTDP-4-dehydrorhamnose 3,5-epimerase/reductase: Rai3103_06745, Rai3103_09640.
4. dTDP-4-dehydro-beta-L-rhamnose <=> dTDP-L-rhamnose. dTDP-L-rhamnose + NADP+ <=> dTDP-4-dehydro-beta-L-rhamnose + NADPH + H+ (R02777, EC 1.1.1.133). Catalysed by dTDP-4-dehydrorhamnose 3,5-epimerase/reductase: Rai3103_06745, Rai3103_09640.

## Phenylalanine biosynthesis, chorismate => phenylpyruvate => phenylalanine (module M00024, complete in this genome)
1. Chorismate <=> Prephenate (R01715, EC 5.4.99.5). Catalysed by chorismate mutase: Rai3103_01300.
2. Prephenate <=> Phenylpyruvate. Prephenate <=> Phenylpyruvate + H2O + CO2 (R01373, EC 4.2.1.51). Catalysed by prephenate dehydratase: pheA (Rai3103_03775).
3. Phenylpyruvate <=> L-Phenylalanine. L-Phenylalanine + 2-Oxoglutarate <=> Phenylpyruvate + L-Glutamate (R00694, EC 2.6.1.57, 2.6.1.9). Catalysed by histidinol-phosphate aminotransferase: Rai3103_09925; aromatic-amino-acid transaminase: Rai3103_05485.

## Cysteine biosynthesis, serine => cysteine (module M00021, complete in this genome)
1. L-Serine <=> O-Acetyl-L-serine. L-Serine + Acetyl-CoA <=> O-Acetyl-L-serine + CoA (R00586, EC 2.3.1.30). Catalysed by serine O-acetyltransferase: cysE (Rai3103_10515).
2. O-Acetyl-L-serine + Hydrogen sulfide <=> L-Cysteine. O-Acetyl-L-serine + Hydrogen sulfide <=> L-Cysteine + Acetate (R00897, EC 2.5.1.47). Catalysed by cysteine synthase: cysK (Rai3103_01275).

## Heme biosynthesis, plants and bacteria, glutamate => heme (module M00121, partly present)
1. L-Glutamate <=> L-Glutamyl-tRNA(Glu). tRNA(Glu) + L-Glutamate + ATP <=> L-Glutamyl-tRNA(Glu) + Diphosphate + AMP (R05578, EC 6.1.1.17). Catalysed by glutamyl-tRNA synthetase: Rai3103_15720, Rai3103_15825.
2. L-Glutamyl-tRNA(Glu) <=> (S)-4-Amino-5-oxopentanoate. L-Glutamyl-tRNA(Glu) + NADPH + H+ <=> (S)-4-Amino-5-oxopentanoate + tRNA(Glu) + NADP+ (R04109, EC 1.2.1.70). Catalysed by glutamyl-tRNA reductase: Rai3103_10000.
3. (S)-4-Amino-5-oxopentanoate <=> 5-Aminolevulinate. 5-Aminolevulinate <=> (S)-4-Amino-5-oxopentanoate (R02272, EC 5.4.3.8). Catalysed by glutamate-1-semialdehyde 2,1-aminomutase: hemL (Rai3103_10020).
4. 5-Aminolevulinate <=> Porphobilinogen. 2 5-Aminolevulinate <=> Porphobilinogen + 2 H2O (R00036, EC 4.2.1.24). Catalysed by porphobilinogen synthase: hemB (Rai3103_10015).
5. Porphobilinogen <=> Hydroxymethylbilane. 4 Porphobilinogen + H2O <=> Hydroxymethylbilane + 4 Ammonia (R00084, EC 2.5.1.61). Catalysed by hydroxymethylbilane synthase: hemC (Rai3103_10005).
6. Hydroxymethylbilane <=> Uroporphyrinogen III. Hydroxymethylbilane <=> Uroporphyrinogen III + H2O (R03165, EC 4.2.1.75). Catalysed by uroporphyrinogen III methyltransferase / synthase: Rai3103_10010.
7. Uroporphyrinogen III <=> Coproporphyrinogen III. Uroporphyrinogen III <=> Coproporphyrinogen III + 4 CO2 (R03197, EC 4.1.1.37). Catalysed by uroporphyrinogen decarboxylase: hemE (Rai3103_15175).
8. Coproporphyrinogen III <=> Protoporphyrinogen IX. Reaction R03220 or R06895. No gene is listed for this step.
9. Protoporphyrinogen IX <=> Protoporphyrin. Protoporphyrinogen IX + 3 Oxygen <=> Protoporphyrin + 3 Hydrogen peroxide (R03222, EC 1.3.3.4). Catalysed by protoporphyrinogen/coproporphyrinogen III oxidase: hemG (Rai3103_07710). Alternatively: Protoporphyrinogen IX + 3 Quinone <=> Protoporphyrin + 3 Hydroquinone (R09489, EC 1.3.5.3). Catalysed by menaquinone-dependent protoporphyrinogen oxidase: Rai3103_09460.
10. Protoporphyrin <=> Heme. Protoporphyrin + Fe2+ <=> Heme + 2 H+ (R00310, EC 4.98.1.1). Catalysed by protoporphyrin/coproporphyrin ferrochelatase: Rai3103_15330.

## Histidine biosynthesis, PRPP => histidine (module M00026, partly present)
1. 5-Phospho-alpha-D-ribose 1-diphosphate <=> 1-(5-Phospho-D-ribosyl)-ATP. 1-(5-Phospho-D-ribosyl)-ATP + Diphosphate <=> ATP + 5-Phospho-alpha-D-ribose 1-diphosphate (R01071, EC 2.4.2.17). Catalysed by ATP phosphoribosyltransferase: Rai3103_16035.
2. 1-(5-Phospho-D-ribosyl)-ATP <=> Phosphoribosyl-AMP. Reaction R04035. No gene is listed for this step.
3. Phosphoribosyl-AMP <=> 5-(5-Phospho-D-ribosylaminoformimino)-1-(5-phosphoribosyl)-imidazole-4-carboxamide. Phosphoribosyl-AMP + H2O <=> 5-(5-Phospho-D-ribosylaminoformimino)-1-(5-phosphoribosyl)-imidazole-4-carboxamide (R04037, EC 3.5.4.19). Catalysed by phosphoribosyl-AMP cyclohydrolase: hisI (Rai3103_13425).
4. 5-(5-Phospho-D-ribosylaminoformimino)-1-(5-phosphoribosyl)-imidazole-4-carboxamide <=> N-(5'-Phospho-D-1'-ribulosylformimino)-5-amino-1-(5''-phospho-D-ribosyl)-4-imidazolecarboxamide (R04640, EC 5.3.1.16). Catalysed by phosphoribosyl isomerase A: priA (Rai3103_13545).
5. N-(5'-Phospho-D-1'-ribulosylformimino)-5-amino-1-(5''-phospho-D-ribosyl)-4-imidazolecarboxamide <=> D-erythro-1-(Imidazol-4-yl)glycerol 3-phosphate. N-(5'-Phospho-D-1'-ribulosylformimino)-5-amino-1-(5''-phospho-D-ribosyl)-4-imidazolecarboxamide + L-Glutamine <=> D-erythro-1-(Imidazol-4-yl)glycerol 3-phosphate + 1-(5'-Phosphoribosyl)-5-amino-4-imidazolecarboxamide + L-Glutamate (R04558, EC 4.3.2.10). Catalysed by imidazole glycerol-phosphate synthase subunit HisF: hisF (Rai3103_15785); imidazole glycerol-phosphate synthase subunit HisH: hisH (Rai3103_13540).
6. D-erythro-1-(Imidazol-4-yl)glycerol 3-phosphate <=> 3-(Imidazol-4-yl)-2-oxopropyl phosphate. D-erythro-1-(Imidazol-4-yl)glycerol 3-phosphate <=> 3-(Imidazol-4-yl)-2-oxopropyl phosphate + H2O (R03457, EC 4.2.1.19). Catalysed by imidazoleglycerol-phosphate dehydratase: hisB (Rai3103_13535).
7. 3-(Imidazol-4-yl)-2-oxopropyl phosphate <=> L-Histidinol phosphate. L-Histidinol phosphate + 2-Oxoglutarate <=> 3-(Imidazol-4-yl)-2-oxopropyl phosphate + L-Glutamate (R03243, EC 2.6.1.9). Catalysed by histidinol-phosphate aminotransferase: Rai3103_09925.
8. L-Histidinol phosphate <=> L-Histidinol. Reaction R03013. No gene is listed for this step.
9. L-Histidinol <=> L-Histidinal. L-Histidinol + NAD+ <=> L-Histidinal + NADH + H+ (R03012, EC 1.1.1.23). Catalysed by histidinol dehydrogenase: hisD (Rai3103_13525).
10. L-Histidinal <=> L-Histidine. L-Histidinal + H2O + NAD+ <=> L-Histidine + NADH + H+ (R01163, EC 1.1.1.23). Catalysed by histidinol dehydrogenase: hisD.

## Menaquinone biosynthesis, chorismate (+ polyprenyl-PP) => menaquinol (module M00116, partly present)
1. Chorismate <=> Isochorismate (R01717, EC 5.4.4.2). Catalysed by menaquinone-specific isochorismate synthase: Rai3103_02945.
2. Isochorismate <=> 2-Succinyl-5-enolpyruvyl-6-hydroxy-3-cyclohexene-1-carboxylate. Isochorismate + 2-Oxoglutarate <=> 2-Succinyl-5-enolpyruvyl-6-hydroxy-3-cyclohexene-1-carboxylate + CO2 (R08165, EC 2.2.1.9). Catalysed by 2-succinyl-5-enolpyruvyl-6-hydroxy-3-cyclohexene-1-carboxylate synthase: menD (Rai3103_02965).
3. 2-Succinyl-5-enolpyruvyl-6-hydroxy-3-cyclohexene-1-carboxylate <=> (1R,6R)-6-Hydroxy-2-succinylcyclohexa-2,4-diene-1-carboxylate. Reaction R08166. No gene is listed for this step.
4. (1R,6R)-6-Hydroxy-2-succinylcyclohexa-2,4-diene-1-carboxylate <=> 2-Succinylbenzoate. 2-Succinylbenzoate + H2O <=> (1R,6R)-6-Hydroxy-2-succinylcyclohexa-2,4-diene-1-carboxylate (R04031, EC 4.2.1.113). Catalysed by o-succinylbenzoate synthase: Rai3103_02970.
5. 2-Succinylbenzoate <=> 2-Succinylbenzoyl-CoA. ATP + 2-Succinylbenzoate + CoA <=> AMP + Diphosphate + 2-Succinylbenzoyl-CoA (R04030, EC 6.2.1.26). Catalysed by o-succinylbenzoate---CoA ligase: Rai3103_02975.
6. 2-Succinylbenzoyl-CoA <=> 1,4-Dihydroxy-2-naphthoyl-CoA. 2-Succinylbenzoyl-CoA <=> 1,4-Dihydroxy-2-naphthoyl-CoA + H2O (R07263, EC 4.1.3.36). Catalysed by naphthoate synthase: Rai3103_03555.
7. 1,4-Dihydroxy-2-naphthoyl-CoA <=> 1,4-Dihydroxy-2-naphthoate. 1,4-Dihydroxy-2-naphthoyl-CoA + H2O <=> 1,4-Dihydroxy-2-naphthoate + CoA (R07262, EC 3.1.2.28). Catalysed by 1,4-dihydroxy-2-naphthoyl-CoA hydrolase: Rai3103_00425.
8. 1,4-Dihydroxy-2-naphthoate + all-trans-Polyprenyl diphosphate <=> Demethylmenaquinol. all-trans-Polyprenyl diphosphate + 1,4-Dihydroxy-2-naphthoate <=> Demethylmenaquinol + Diphosphate + CO2 (R10757, EC 2.5.1.74). Catalysed by 1,4-dihydroxy-2-naphthoate polyprenyltransferase: Rai3103_02980.
9. Demethylmenaquinol <=> Menaquinol. Demethylmenaquinol + S-Adenosyl-L-methionine <=> Menaquinol + S-Adenosyl-L-homocysteine (R09736, EC 2.1.1.163). Catalysed by demethylmenaquinone methyltransferase / 2-methoxy-6-polyprenyl-1,4-benzoquinol methylase: Rai3103_02955.

## Lysine biosynthesis, DAP aminotransferase pathway, aspartate => lysine (module M00527, partly present)
1. L-Aspartate <=> 4-Phospho-L-aspartate. ATP + L-Aspartate <=> ADP + 4-Phospho-L-aspartate (R00480, EC 2.7.2.4). Catalysed by aspartate kinase: Rai3103_03315.
2. 4-Phospho-L-aspartate <=> L-Aspartate 4-semialdehyde. L-Aspartate 4-semialdehyde + Orthophosphate + NADP+ <=> 4-Phospho-L-aspartate + NADPH + H+ (R02291, EC 1.2.1.11). Catalysed by aspartate-semialdehyde dehydrogenase: Rai3103_09970.
3. L-Aspartate 4-semialdehyde <=> (2S,4S)-4-Hydroxy-2,3,4,5-tetrahydrodipicolinate. L-Aspartate 4-semialdehyde + Pyruvate <=> (2S,4S)-4-Hydroxy-2,3,4,5-tetrahydrodipicolinate + H2O (R10147, EC 4.3.3.7). Catalysed by 4-hydroxy-tetrahydrodipicolinate synthase: dapA (Rai3103_11300).
4. (2S,4S)-4-Hydroxy-2,3,4,5-tetrahydrodipicolinate <=> 2,3,4,5-Tetrahydrodipicolinate. 2,3,4,5-Tetrahydrodipicolinate + NAD+ + H2O <=> (2S,4S)-4-Hydroxy-2,3,4,5-tetrahydrodipicolinate + NADH + H+ (R04198, EC 1.17.1.8). Catalysed by 4-hydroxy-tetrahydrodipicolinate reductase: Rai3103_16335. Alternatively: 2,3,4,5-Tetrahydrodipicolinate + NADP+ + H2O <=> (2S,4S)-4-Hydroxy-2,3,4,5-tetrahydrodipicolinate + NADPH + H+ (R04199, EC 1.17.1.8). Catalysed by 4-hydroxy-tetrahydrodipicolinate reductase: Rai3103_16335.
5. 2,3,4,5-Tetrahydrodipicolinate <=> LL-2,6-Diaminoheptanedioate. Reaction R07613. No gene is listed for this step.
6. LL-2,6-Diaminoheptanedioate <=> meso-2,6-Diaminoheptanedioate (R02735, EC 5.1.1.7). Catalysed by diaminopimelate epimerase: Rai3103_15525.
7. meso-2,6-Diaminoheptanedioate <=> L-Lysine. meso-2,6-Diaminoheptanedioate <=> L-Lysine + CO2 (R00451, EC 4.1.1.20). Catalysed by diaminopimelate decarboxylase: lysA (Rai3103_13175).

## C5 isoprenoid biosynthesis, non-mevalonate pathway (module M00096, partly present)
1. D-Glyceraldehyde 3-phosphate + Pyruvate <=> 1-Deoxy-D-xylulose 5-phosphate. Pyruvate + D-Glyceraldehyde 3-phosphate <=> 1-Deoxy-D-xylulose 5-phosphate + CO2 (R05636, EC 2.2.1.7). Catalysed by 1-deoxy-D-xylulose-5-phosphate synthase: dxs (Rai3103_15190).
2. 1-Deoxy-D-xylulose 5-phosphate <=> 2-C-Methyl-D-erythritol 4-phosphate. 2-C-Methyl-D-erythritol 4-phosphate + NADP+ <=> 1-Deoxy-D-xylulose 5-phosphate + NADPH + H+ (R05688, EC 1.1.1.267). Catalysed by 1-deoxy-D-xylulose-5-phosphate reductoisomerase: Rai3103_16425.
3. 2-C-Methyl-D-erythritol 4-phosphate <=> 4-(Cytidine 5'-diphospho)-2-C-methyl-D-erythritol. 2-C-Methyl-D-erythritol 4-phosphate + CTP <=> 4-(Cytidine 5'-diphospho)-2-C-methyl-D-erythritol + Diphosphate (R05633, EC 2.7.7.60). Catalysed by 2-C-methyl-D-erythritol 4-phosphate cytidylyltransferase: ispD (Rai3103_10215).
4. 4-(Cytidine 5'-diphospho)-2-C-methyl-D-erythritol <=> 2-Phospho-4-(cytidine 5'-diphospho)-2-C-methyl-D-erythritol. Reaction R05634. No gene is listed for this step.
5. 2-Phospho-4-(cytidine 5'-diphospho)-2-C-methyl-D-erythritol <=> 2-C-Methyl-D-erythritol 2,4-cyclodiphosphate. 2-Phospho-4-(cytidine 5'-diphospho)-2-C-methyl-D-erythritol <=> 2-C-Methyl-D-erythritol 2,4-cyclodiphosphate + CMP (R05637, EC 4.6.1.12). Catalysed by 2-C-methyl-D-erythritol 2,4-cyclodiphosphate synthase: Rai3103_10220.
6. 2-C-Methyl-D-erythritol 2,4-cyclodiphosphate <=> 1-Hydroxy-2-methyl-2-butenyl 4-diphosphate. 2-C-Methyl-D-erythritol 2,4-cyclodiphosphate + 2 Reduced ferredoxin <=> 1-Hydroxy-2-methyl-2-butenyl 4-diphosphate + H2O + 2 Oxidized ferredoxin (R08689, EC 1.17.7.1). Catalysed by (E)-4-hydroxy-3-methylbut-2-enyl-diphosphate synthase: ispG (Rai3103_16415). Alternatively: 1-Hydroxy-2-methyl-2-butenyl 4-diphosphate + H2O + Oxidized flavodoxin <=> 2-C-Methyl-D-erythritol 2,4-cyclodiphosphate + Reduced flavodoxin (R10859, EC 1.17.7.3). Catalysed by (E)-4-hydroxy-3-methylbut-2-enyl-diphosphate synthase: ispG.
7. 1-Hydroxy-2-methyl-2-butenyl 4-diphosphate <=> Isopentenyl diphosphate. 1-Hydroxy-2-methyl-2-butenyl 4-diphosphate + 2 Reduced ferredoxin + 2 H+ <=> Isopentenyl diphosphate + 2 Oxidized ferredoxin + H2O (R05884, EC 1.17.7.4). Catalysed by 4-hydroxy-3-methylbut-2-en-1-yl diphosphate reductase: Rai3103_10985.
8. Isopentenyl diphosphate <=> Dimethylallyl diphosphate. Reaction R01123. No gene is listed for this step.

## Siroheme biosynthesis, glutamyl-tRNA => siroheme (module M00846, partly present)
1. L-Glutamyl-tRNA(Glu) <=> (S)-4-Amino-5-oxopentanoate. Reaction R04109 (Rai3103_10000), as in step 2 of module M00121.
2. (S)-4-Amino-5-oxopentanoate <=> 5-Aminolevulinate. Reaction R02272 (hemL), as in step 3 of module M00121.
3. 5-Aminolevulinate <=> Porphobilinogen. Reaction R00036 (hemB), as in step 4 of module M00121.
4. Porphobilinogen <=> Hydroxymethylbilane. Reaction R00084 (hemC), as in step 5 of module M00121.
5. Hydroxymethylbilane <=> Uroporphyrinogen III. Reaction R03165 (Rai3103_10010), as in step 6 of module M00121.
6. Uroporphyrinogen III <=> Precorrin 2. 2 S-Adenosyl-L-methionine + Uroporphyrinogen III <=> 2 S-Adenosyl-L-homocysteine + Precorrin 2 (R03194, EC 2.1.1.107). Catalysed by uroporphyrinogen III methyltransferase / synthase: Rai3103_10010.
7. Precorrin 2 <=> Sirohydrochlorin. Precorrin 2 + NAD+ <=> Sirohydrochlorin + NADH + H+ (R03947, EC 1.3.1.76). Catalysed by precorrin-2 dehydrogenase: Rai3103_14465.
8. Sirohydrochlorin <=> Siroheme. Reaction R02864. No gene is listed for this step.

## Tryptophan biosynthesis, chorismate => tryptophan (module M00023, partly present)
1. Chorismate <=> Anthranilate. Chorismate + Ammonia <=> Anthranilate + Pyruvate + H2O (R00985, EC 4.1.3.27). Catalysed by anthranilate synthase component I: Rai3103_13430. Alternatively: Chorismate + L-Glutamine <=> Anthranilate + Pyruvate + L-Glutamate (R00986, EC 4.1.3.27). Catalysed by anthranilate synthase component I: Rai3103_13430.
2. Anthranilate <=> N-(5-Phospho-D-ribosyl)anthranilate. N-(5-Phospho-D-ribosyl)anthranilate + Diphosphate <=> Anthranilate + 5-Phospho-alpha-D-ribose 1-diphosphate (R01073, EC 2.4.2.18). Catalysed by anthranilate phosphoribosyltransferase: trpD (Rai3103_11585).
3. N-(5-Phospho-D-ribosyl)anthranilate <=> 1-(2-Carboxyphenylamino)-1-deoxy-D-ribulose 5-phosphate (R03509, EC 5.3.1.24). Catalysed by phosphoribosylanthranilate isomerase: Rai3103_05125; phosphoribosyl isomerase A: priA.
4. 1-(2-Carboxyphenylamino)-1-deoxy-D-ribulose 5-phosphate <=> Indoleglycerol phosphate. 1-(2-Carboxyphenylamino)-1-deoxy-D-ribulose 5-phosphate <=> Indoleglycerol phosphate + CO2 + H2O (R03508, EC 4.1.1.48). Catalysed by indole-3-glycerol phosphate synthase: trpC (Rai3103_13445).
5. Indoleglycerol phosphate <=> L-Tryptophan. L-Serine + Indoleglycerol phosphate <=> L-Tryptophan + D-Glyceraldehyde 3-phosphate + H2O (R02722, EC 4.2.1.20). Catalysed by tryptophan synthase alpha chain: Rai3103_13455; tryptophan synthase beta chain: trpB (Rai3103_13450); tryptophan synthase beta chain: Rai3103_03610.

## Shikimate pathway, phosphoenolpyruvate + erythrose-4P => chorismate (module M00022, partly present)
1. Phosphoenolpyruvate + D-Erythrose 4-phosphate <=> 2-Dehydro-3-deoxy-D-arabino-heptonate 7-phosphate. Phosphoenolpyruvate + D-Erythrose 4-phosphate + H2O <=> 2-Dehydro-3-deoxy-D-arabino-heptonate 7-phosphate + Orthophosphate (R01826, EC 2.5.1.54). Catalysed by 3-deoxy-7-phosphoheptulonate synthase: Rai3103_11640.
2. 2-Dehydro-3-deoxy-D-arabino-heptonate 7-phosphate <=> 3-Dehydroquinate. 2-Dehydro-3-deoxy-D-arabino-heptonate 7-phosphate <=> 3-Dehydroquinate + Orthophosphate (R03083, EC 4.2.3.4). Catalysed by shikimate kinase / 3-dehydroquinate synthase: Rai3103_13685.
3. 3-Dehydroquinate <=> 3-Dehydroshikimate. 3-Dehydroquinate <=> 3-Dehydroshikimate + H2O (R03084, EC 4.2.1.10). Catalysed by 3-dehydroquinate dehydratase I: Rai3103_14005; 3-dehydroquinate dehydratase II: aroQ (Rai3103_03920).
4. 3-Dehydroshikimate <=> Shikimate. Reaction R02413. No gene is listed for this step.
5. Shikimate <=> Shikimate 3-phosphate. ATP + Shikimate <=> ADP + Shikimate 3-phosphate (R02412, EC 2.7.1.71). Catalysed by shikimate kinase / 3-dehydroquinate synthase: Rai3103_13685.
6. Shikimate 3-phosphate <=> 5-O-(1-Carboxyvinyl)-3-phosphoshikimate. Phosphoenolpyruvate + Shikimate 3-phosphate <=> Orthophosphate + 5-O-(1-Carboxyvinyl)-3-phosphoshikimate (R03460, EC 2.5.1.19). Catalysed by 3-phosphoshikimate 1-carboxyvinyltransferase: aroA (Rai3103_13110).
7. 5-O-(1-Carboxyvinyl)-3-phosphoshikimate <=> Chorismate. Reaction R01714. No gene is listed for this step.

## Ornithine-ammonia cycle (module M00978, partly present)
1. Ammonia <=> L-Glutamine. ATP + L-Glutamate + Ammonia <=> ADP + Orthophosphate + L-Glutamine (R00253, EC 6.3.1.2). Catalysed by glutamine synthetase: glnT (Rai3103_10585), glnA (Rai3103_11390), glnA (Rai3103_11460), Rai3103_13950.
2. L-Glutamine <=> Carbamoyl phosphate. 2 ATP + L-Glutamine + HCO3- + H2O <=> 2 ADP + Orthophosphate + L-Glutamate + Carbamoyl phosphate (R00575, EC 6.3.5.5). Catalysed by carbamoyl-phosphate synthase small subunit: carA (Rai3103_13705).
3. Carbamoyl phosphate <=> L-Citrulline. Carbamoyl phosphate + L-Ornithine <=> Orthophosphate + L-Citrulline (R01398, EC 2.1.3.3). Catalysed by ornithine carbamoyltransferase: argF (Rai3103_15930).
4. L-Citrulline <=> N-(L-Arginino)succinate. ATP + L-Citrulline + L-Aspartate <=> AMP + Diphosphate + N-(L-Arginino)succinate (R01954, EC 6.3.4.5). Catalysed by argininosuccinate synthase: argG (Rai3103_12455).
5. N-(L-Arginino)succinate <=> L-Arginine. N-(L-Arginino)succinate <=> Fumarate + L-Arginine (R01086, EC 4.3.2.1). Catalysed by argininosuccinate lyase: argH (Rai3103_15920).
6. L-Arginine <=> CO2 + Ammonia. Reaction R13308. No gene is listed for this step.

## Glyoxylate cycle (module M00012, partly present)
1. Acetyl-CoA + Oxaloacetate <=> Citrate. Citrate + CoA <=> Acetyl-CoA + H2O + Oxaloacetate (R00351, EC 2.3.3.1). Catalysed by citrate synthase: Rai3103_03815.
2. Citrate <=> cis-Aconitate. Reaction R01325. No gene is listed for this step.
3. cis-Aconitate <=> Isocitrate. Reaction R01900. No gene is listed for this step.
4. Isocitrate <=> Glyoxylate. Isocitrate <=> Succinate + Glyoxylate (R00479, EC 4.1.3.1). Catalysed by isocitrate/methylisocitrate lyase: aceA (Rai3103_13995).
5. Acetyl-CoA + Glyoxylate <=> (S)-Malate. (S)-Malate + CoA <=> Acetyl-CoA + H2O + Glyoxylate (R00472, EC 2.3.3.9). Catalysed by malate synthase: Rai3103_13990.
6. (S)-Malate <=> Oxaloacetate. (S)-Malate + NAD+ <=> Oxaloacetate + NADH + H+ (R00342, EC 1.1.1.37). Catalysed by malate dehydrogenase: Rai3103_01175.

## Threonine biosynthesis, aspartate => homoserine => threonine (module M00018, partly present)
1. L-Aspartate <=> 4-Phospho-L-aspartate. Reaction R00480 (Rai3103_03315), as in step 1 of module M00527.
2. 4-Phospho-L-aspartate <=> L-Aspartate 4-semialdehyde. Reaction R02291 (Rai3103_09970), as in step 2 of module M00527.
3. L-Aspartate 4-semialdehyde <=> L-Homoserine. Reaction R01773 or R01775. No gene is listed for this step.
4. L-Homoserine <=> O-Phospho-L-homoserine. ATP + L-Homoserine <=> ADP + O-Phospho-L-homoserine (R01771, EC 2.7.1.39). Catalysed by homoserine kinase: thrB (Rai3103_13185).
5. O-Phospho-L-homoserine <=> L-Threonine. O-Phospho-L-homoserine + H2O <=> L-Threonine + Orthophosphate (R01466, EC 4.2.3.1). Catalysed by threonine synthase: Rai3103_13770.

## Trehalose biosynthesis, D-glucose-1P => trehalose (module M00565, partly present)
1. D-Glucose 1-phosphate <=> ADP-glucose. ATP + D-Glucose 1-phosphate <=> Diphosphate + ADP-glucose (R00948, EC 2.7.7.27). Catalysed by glucose-1-phosphate adenylyltransferase: glgC (Rai3103_11290).
2. ADP-glucose <=> Amylose. Reaction R02421. No gene is listed for this step.
3. Amylose <=> Starch (R02110, EC 2.4.1.18). Catalysed by 1,4-alpha-glucan branching enzyme: glgB (Rai3103_13340).
4. Starch <=> Maltodextrin. Starch + n H2O <=> (n+1) Maltodextrin (R11261, EC 3.2.1.68). Catalysed by isoamylase: glgX (Rai3103_04250), glgX (Rai3103_10915).
5. Maltodextrin <=> 1-alpha-D-[(1->4)-alpha-D-Glucosyl](n-1)-alpha-D-glucopyranoside (R01824, EC 5.4.99.15). Catalysed by (1->4)-alpha-D-glucan 1-alpha-D-glucosylmutase: treY (Rai3103_02600).
6. 1-alpha-D-[(1->4)-alpha-D-Glucosyl](n-1)-alpha-D-glucopyranoside <=> alpha,alpha-Trehalose. Reaction R11256. No gene is listed for this step.

## C10-C20 isoprenoid biosynthesis, bacteria (module M00364, partly present)
1. Dimethylallyl diphosphate + Isopentenyl diphosphate <=> Geranyl diphosphate. Dimethylallyl diphosphate + Isopentenyl diphosphate <=> Diphosphate + Geranyl diphosphate (R01658, EC 2.5.1.1). Catalysed by geranylgeranyl diphosphate synthase, type I: Rai3103_11660.
2. Geranyl diphosphate + Isopentenyl diphosphate <=> trans,trans-Farnesyl diphosphate. Geranyl diphosphate + Isopentenyl diphosphate <=> Diphosphate + trans,trans-Farnesyl diphosphate (R02003, EC 2.5.1.10). Catalysed by geranylgeranyl diphosphate synthase, type I: Rai3103_11660.
3. trans,trans-Farnesyl diphosphate + Isopentenyl diphosphate <=> Geranylgeranyl diphosphate. trans,trans-Farnesyl diphosphate + Isopentenyl diphosphate <=> Diphosphate + Geranylgeranyl diphosphate (R02061, EC 2.5.1.29). Catalysed by geranylgeranyl diphosphate synthase, type I: Rai3103_11660.

## Zeaxanthin biosynthesis, lycopene => beta-carotene => zeaxanthin (module M01045, partly present)
1. Lycopene <=> gamma-Carotene (R05341, EC 5.5.1.19). Catalysed by lycopene beta-cyclase: Rai3103_07455.
2. gamma-Carotene <=> beta-Carotene (R03824, EC 5.5.1.19). Catalysed by lycopene beta-cyclase: Rai3103_07455.
3. beta-Carotene <=> beta-Cryptoxanthin. Reaction R07558. No gene is listed for this step.
4. beta-Cryptoxanthin <=> Zeaxanthin. Reaction R07559. No gene is listed for this step.

## Further reactions
  OPC8-CoA <=> trans-2-Enoyl-OPC8-CoA. OPC8-CoA + FAD <=> trans-2-Enoyl-OPC8-CoA + FADH2 (R07888, EC 1.3.3.6). Catalysed by acyl-CoA oxidase: Rai3103_01380.
  OPC6-CoA <=> trans-2-Enoyl-OPC6-CoA. OPC6-CoA + FAD <=> trans-2-Enoyl-OPC6-CoA + FADH2 (R07892, EC 1.3.3.6). Catalysed by acyl-CoA oxidase: Rai3103_01380.
  OPC4-CoA <=> trans-2-Enoyl-OPC4-CoA. OPC4-CoA + FAD <=> trans-2-Enoyl-OPC4-CoA + FADH2 (R07896, EC 1.3.3.6). Catalysed by acyl-CoA oxidase: Rai3103_01380.
  2,3-Dimethyl-5-phytylquinol <=> gamma-Tocopherol (R07502, EC 5.5.1.24). Catalysed by tocopherol cyclase: Rai3103_16110.
  2-Methyl-6-phytylquinol <=> delta-Tocopherol (R07503, EC 5.5.1.24). Catalysed by tocopherol cyclase: Rai3103_16110.
  6-Geranylgeranyl-2,3-dimethylbenzene-1,4-diol <=> gamma-Tocotrienol. gamma-Tocotrienol <=> 6-Geranylgeranyl-2,3-dimethylbenzene-1,4-diol (R10624, EC 5.5.1.24). Catalysed by tocopherol cyclase: Rai3103_16110.
  6-Geranylgeranyl-2-methylbenzene-1,4-diol <=> delta-Tocotrienol. delta-Tocotrienol <=> 6-Geranylgeranyl-2-methylbenzene-1,4-diol (R10623, EC 5.5.1.24). Catalysed by tocopherol cyclase: Rai3103_16110.
  Geranylgeranyl diphosphate <=> Prephytoene diphosphate. 2 Geranylgeranyl diphosphate <=> Diphosphate + Prephytoene diphosphate (R02065, EC 2.5.1.32). Catalysed by 15-cis-phytoene synthase: Rai3103_07465.
  Prephytoene diphosphate <=> 15-cis-Phytoene. Prephytoene diphosphate <=> Diphosphate + 15-cis-Phytoene (R04218, EC 2.5.1.32). Catalysed by 15-cis-phytoene synthase: Rai3103_07465.
  Acetyl-CoA <=> Acetoacetyl-CoA. 2 Acetyl-CoA <=> CoA + Acetoacetyl-CoA (R00238, EC 2.3.1.9). Catalysed by acetyl-CoA C-acetyltransferase: Rai3103_00795, Rai3103_01375, Rai3103_13865, Rai3103_14085.
  2-Phosphoglycolate <=> Glycolate. 2-Phosphoglycolate + H2O <=> Glycolate + Orthophosphate (R01334, EC 3.1.3.18). Catalysed by phosphoglycolate phosphatase: Rai3103_09900, Rai3103_14500.
  Glyoxylate + L-Glutamate <=> 2-Oxoglutarate + Glycine. Glycine + 2-Oxoglutarate <=> Glyoxylate + L-Glutamate (R00372, EC 2.6.1.-). Catalysed by 2-aminoadipate transaminase: Rai3103_06050.
  Glycine <=> L-Serine. 5,10-Methylenetetrahydrofolate + Glycine + H2O <=> Tetrahydrofolate + L-Serine (R00945, EC 2.1.2.1). Catalysed by glycine hydroxymethyltransferase: Rai3103_10225.
  Glycine <=> Ammonia. Glycine + Tetrahydrofolate + NAD+ <=> 5,10-Methylenetetrahydrofolate + Ammonia + CO2 + NADH + H+ (R01221, EC 1.4.1.27). Catalysed by glycine cleavage system P protein (glycine dehydrogenase): gcvP (Rai3103_05775); dihydrolipoyl dehydrogenase: lpdA (Rai3103_14430); glycine cleavage system T protein (aminomethyltransferase): gcvT (Rai3103_05770); glycine cleavage system H protein: gcvH (Rai3103_05765), gcvH (Rai3103_15020).
  GTP <=> 2,5-Diamino-6-(5-phospho-D-ribosylamino)pyrimidin-4(3H)-one. GTP + 4 H2O <=> Formate + 2,5-Diamino-6-(5-phospho-D-ribosylamino)pyrimidin-4(3H)-one + 2 Orthophosphate (R00425, EC 3.5.4.25). Catalysed by 3,4-dihydroxy 2-butanone 4-phosphate synthase / GTP cyclohydrolase II: ribB (Rai3103_16445).
  2,5-Diamino-6-(5-phospho-D-ribosylamino)pyrimidin-4(3H)-one <=> 5-Amino-6-(5'-phosphoribosylamino)uracil. 2,5-Diamino-6-(5-phospho-D-ribosylamino)pyrimidin-4(3H)-one + H2O <=> 5-Amino-6-(5'-phosphoribosylamino)uracil + Ammonia (R03459, EC 3.5.4.26). Catalysed by diaminohydroxyphosphoribosylaminopyrimidine deaminase / 5-amino-6-(5-phosphoribosylamino)uracil reductase: ribD (Rai3103_16435).
  5-Amino-6-(5'-phosphoribosylamino)uracil <=> 5-Amino-6-(5'-phospho-D-ribitylamino)uracil. 5-Amino-6-(5'-phospho-D-ribitylamino)uracil + NADP+ <=> 5-Amino-6-(5'-phosphoribosylamino)uracil + NADPH + H+ (R03458, EC 1.1.1.193). Catalysed by diaminohydroxyphosphoribosylaminopyrimidine deaminase / 5-amino-6-(5-phosphoribosylamino)uracil reductase: ribD.
  D-Ribulose 5-phosphate <=> L-3,4-Dihydroxybutan-2-one 4-phosphate. D-Ribulose 5-phosphate <=> L-3,4-Dihydroxybutan-2-one 4-phosphate + Formate (R07281, EC 4.1.99.12). Catalysed by 3,4-dihydroxy 2-butanone 4-phosphate synthase / GTP cyclohydrolase II: ribB.
  5-Amino-6-(1-D-ribitylamino)uracil + L-3,4-Dihydroxybutan-2-one 4-phosphate <=> 6,7-Dimethyl-8-(D-ribityl)lumazine. 5-Amino-6-(1-D-ribitylamino)uracil + L-3,4-Dihydroxybutan-2-one 4-phosphate <=> 6,7-Dimethyl-8-(D-ribityl)lumazine + 2 H2O + Orthophosphate (R04457, EC 2.5.1.78). Catalysed by 6,7-dimethyl-8-ribityllumazine synthase: Rai3103_16450.
  Riboflavin <=> FMN. ATP + Riboflavin <=> ADP + FMN (R00549, EC 2.7.1.26). Catalysed by riboflavin kinase / FMN adenylyltransferase: Rai3103_16355.
  FMN <=> FAD. ATP + FMN <=> Diphosphate + FAD (R00161, EC 2.7.7.2). Catalysed by riboflavin kinase / FMN adenylyltransferase: Rai3103_16355.
  2-Methoxy-6-all-trans-polyprenyl-1,4-benzoquinol <=> 5-Methoxy-2-methyl-3-(all-trans-polyprenyl)benzene-1,4-diol. S-Adenosyl-L-methionine + 2-Methoxy-6-all-trans-polyprenyl-1,4-benzoquinol <=> S-Adenosyl-L-homocysteine + 5-Methoxy-2-methyl-3-(all-trans-polyprenyl)benzene-1,4-diol (R09737, EC 2.1.1.201). Catalysed by demethylmenaquinone methyltransferase / 2-methoxy-6-polyprenyl-1,4-benzoquinol methylase: Rai3103_02955.
  D-Fructose 6-phosphate <=> D-Mannose 6-phosphate. D-Mannose 6-phosphate <=> D-Fructose 6-phosphate (R00772, EC 5.3.1.8). Catalysed by mannose-6-phosphate isomerase: manA (Rai3103_04545).
  D-Mannose 6-phosphate <=> D-Mannose 1-phosphate (R01818, EC 5.4.2.8). Catalysed by phosphomannomutase: manB (Rai3103_00975).
  D-Mannose 1-phosphate <=> GDP-mannose. GTP + D-Mannose 1-phosphate <=> Diphosphate + GDP-mannose (R00885, EC 2.7.7.13). Catalysed by mannose-1-phosphate guanylyltransferase: Rai3103_00995.
  Anthraniloyl-CoA <=> 2-Methylquinolin-4-ol. Anthraniloyl-CoA + 2 Malonyl-CoA <=> 2-Methylquinolin-4-ol + 3 CO2 + 3 CoA (R12049, EC 2.3.1.-). Catalysed by acyl carrier protein: Rai3103_12755.
  Indoleglycerol phosphate <=> Indole. Indoleglycerol phosphate <=> Indole + D-Glyceraldehyde 3-phosphate (R02340, EC 4.2.1.20). Catalysed by tryptophan synthase alpha chain: Rai3103_13455; tryptophan synthase beta chain: trpB; tryptophan synthase beta chain: Rai3103_03610.
  L-Methionine <=> S-Adenosyl-L-methionine. Orthophosphate + Diphosphate + S-Adenosyl-L-methionine <=> ATP + L-Methionine + H2O (R00177, EC 2.5.1.6). Catalysed by S-adenosylmethionine synthetase: Rai3103_09480.
  Prephenate <=> L-Arogenate. Oxaloacetate + L-Arogenate <=> L-Aspartate + Prephenate (R01731, EC 2.6.1.57). Catalysed by aromatic-amino-acid transaminase: Rai3103_05485.
  Fe-coproporphyrin III <=> Heme. Fe-coproporphyrin III + 2 S-Adenosyl-L-methionine <=> Heme + 2 CO2 + 2 5'-Deoxyadenosine + 2 L-Methionine (R12002, EC 1.3.98.6). Catalysed by AdoMet-dependent heme synthase: Rai3103_12700.
  Fe-coproporphyrin III <=> Heme. Fe-coproporphyrin III + 2 Hydrogen peroxide <=> Heme + 2 CO2 + 4 H2O (R11522, EC 1.3.98.5). Catalysed by hydrogen peroxide-dependent heme synthase: Rai3103_15170.
  L-Arogenate <=> L-Phenylalanine. L-Arogenate <=> L-Phenylalanine + H2O + CO2 (R00691, EC 4.2.1.51). Catalysed by prephenate dehydratase: pheA.
  3-Dehydroshikimate <=> 3,4-Dihydroxybenzoate. 3-Dehydroshikimate <=> 3,4-Dihydroxybenzoate + H2O (R01627, EC 4.2.1.118). Catalysed by 3-dehydroshikimate dehydratase: Rai3103_03925.
  Ultra-long-chain mono-unsaturated trans-2-enoyl-[acyl-carrier protein] <=> Ultra-long-chain mono-unsaturated acyl-[acyl-carrier protein]. Ultra-long-chain mono-unsaturated acyl-[acyl-carrier protein] + NAD+ <=> Ultra-long-chain mono-unsaturated trans-2-enoyl-[acyl-carrier protein] + NADH + H+ (R13269, EC 1.3.1.118). Catalysed by meromycolic acid enoyl-[acyl-carrier protein] reductase: fabI (Rai3103_16520).
  Ultra-long-chain di-unsaturated trans-2-enoyl-[acyl-carrier protein] <=> Ultra-long-chain di-unsaturated acyl-[acyl-carrier protein]. Ultra-long-chain di-unsaturated acyl-[acyl-carrier protein] + NAD+ <=> Ultra-long-chain di-unsaturated trans-2-enoyl-[acyl-carrier protein] + NADH + H+ (R13273, EC 1.3.1.118). Catalysed by meromycolic acid enoyl-[acyl-carrier protein] reductase: fabI.
  Acetyl-CoA <=> Malonyl-CoA. ATP + Acetyl-CoA + HCO3- <=> ADP + Orthophosphate + Malonyl-CoA (R00742, EC 6.4.1.2). Catalysed by acetyl-CoA/propionyl-CoA/long-chain acyl-CoA carboxylase, biotin carboxylase, biotin carboxyl carrier protein: Rai3103_01075.
  Acetate <=> Acetyl-CoA. ATP + Acetate + CoA <=> AMP + Diphosphate + Acetyl-CoA (R00235, EC 6.2.1.1). Catalysed by acetyl-CoA synthetase: Rai3103_14345.
  cis-beta-D-Glucosyl-2-hydroxycinnamate <=> cis-2-Hydroxycinnamate. cis-beta-D-Glucosyl-2-hydroxycinnamate + H2O <=> cis-2-Hydroxycinnamate + D-Glucose (R04998, EC 3.2.1.21). Catalysed by beta-glucosidase: Rai3103_04415, Rai3103_09825.
  Acetaldehyde <=> Acetate. Acetaldehyde + NADP+ + H2O <=> Acetate + NADPH + H+ (R00711, EC 1.2.1.-). Catalysed by aldehyde dehydrogenase: Rai3103_01460.
